# Cardiolipin Biosynthesis CL(i-12:0/i-18:0/i-19:0/a-15:0) (SMP0053237, PW054145)

Organism: Homo sapiens
Category: Disease

## Summary
Cardiolipin (CL) is an important component of the inner mitochondrial membrane where it constitutes about 20% of the total lipid composition. It is essential for the optimal function of numerous enzymes that are involved in mitochondrial energy metabolism. (Wikipedia) Cardiolipin biosynthesis occurs mainly in the mitochondria, but there also exists an alternative synthesis route for CDP-diacylglycerol that takes place in the endoplasmic reticulum. This second route may supplement this pathway. All membrane-localized enzymes are coloured dark green in the image. First, dihydroxyacetone phosphate (or glycerone phosphate) from glycolysis is used by the cytosolic enzyme glycerol-3-phosphate dehydrogenase [NAD(+)] to synthesize sn-glycerol 3-phosphate. Second, the mitochondrial outer membrane enzyme glycerol-3-phosphate acyltransferase esterifies an acyl-group to the sn-1 position of sn-glycerol 3-phosphate to form 1-acyl-sn-glycerol 3-phosphate (lysophosphatidic acid or LPA). Third, the enzyme 1-acyl-sn-glycerol-3-phosphate acyltransferase converts LPA into phosphatidic acid (PA or 1,2-diacyl-sn-glycerol 3-phosphate) by esterifying an acyl-group to the sn-2 position of the glycerol backbone. PA is then transferred to the inner mitochondrial membrane to continue cardiolipin synthesis. Fourth, magnesium-dependent phosphatidate cytidylyltransferase catalyzes the conversion of PA into CDP-diacylglycerol. Fifth, CDP-diacylglycerol--glycerol-3-phosphate 3-phosphatidyltransferase synthesizes phosphatidylglycerophosphate (PGP). Sixth, phosphatidylglycerophosphatase and protein-tyrosine phosphatase dephosphorylates PGP to form phosphatidylglycerol (PG). Last, cardiolipin synthase catalyzes the synthesis of cardiolipin by transferring a phosphatidyl group from a second CDP-diacylglycerol to PG. It requires a divalent metal cation cofactor. Newly synthesized cardiolipins undergo remodeling, a process carried out by the enzyme tafazzin. A mutated tafazzin gene disrupts this post-synthetic remodeling and causes Barth syndrome (BTHS), an X-linked human disease (PMID: 16973164). BTHS patients seem to lack acyl specificity and consequently, many potential cardiolipin species can exist (PMID: 16226238).

## Proteins
Phosphatidate cytidylyltransferase 2 (CDS2, O95674); Cardiolipin synthase (CRLS1, Q9UJA2); CDP-diacylglycerol--glycerol-3-phosphate 3-phosphatidyltransferase, mitochondrial (PGS1, Q32NB8); Glycerol-3-phosphate acyltransferase 1, mitochondrial (GPAM, Q9HCL2); Glycerol-3-phosphate dehydrogenase [NAD(+)], cytoplasmic (GPD1, P21695); Phosphatidylglycerophosphatase and protein-tyrosine phosphatase 1 (PTPMT1, Q8WUK0); 1-acyl-sn-glycerol-3-phosphate acyltransferase epsilon (AGPAT5, Q9NUQ2)

## Metabolites
CDP-DG(i-12:0/i-18:0); CDP-DG(i-19:0/a-15:0); CL(i-12:0/i-18:0/i-19:0/a-15:0); Coenzyme A; Cytidine monophosphate; Cytidine triphosphate; Dihydroxyacetone phosphate; Glycerol 3-phosphate; Hydrogen Ion; Isododecanoyl-CoA; Isooctadecanoyl-CoA; LPA(i-12:0/0:0); NAD; NADH; PA(i-12:0/i-18:0); PG(i-12:0/i-18:0); PGP(i-12:0/i-18:0); Phosphate; Pyrophosphate; Water

## Reactions
1. NADH + Dihydroxyacetone phosphate + Hydrogen Ion => NAD + Glycerol 3-phosphate; catalysed by Glycerol-3-phosphate dehydrogenase [NAD(+)], cytoplasmic (GPD1)
2. Isododecanoyl-CoA + Glycerol 3-phosphate => Coenzyme A + LPA(i-12:0/0:0); catalysed by Glycerol-3-phosphate acyltransferase 1, mitochondrial (GPAM)
3. LPA(i-12:0/0:0) + Isooctadecanoyl-CoA => Coenzyme A + PA(i-12:0/i-18:0); catalysed by 1-acyl-sn-glycerol-3-phosphate acyltransferase epsilon (AGPAT5)
4. Cytidine triphosphate + PA(i-12:0/i-18:0) => CDP-DG(i-12:0/i-18:0) + Pyrophosphate; catalysed by Phosphatidate cytidylyltransferase 2 (CDS2); EC 2.7.7.41
5. CDP-DG(i-12:0/i-18:0) + Glycerol 3-phosphate => Cytidine monophosphate + PGP(i-12:0/i-18:0); catalysed by CDP-diacylglycerol--glycerol-3-phosphate 3-phosphatidyltransferase, mitochondrial (PGS1); EC 2.7.8.5
6. Water + PGP(i-12:0/i-18:0) => PG(i-12:0/i-18:0) + Phosphate; catalysed by Phosphatidylglycerophosphatase and protein-tyrosine phosphatase 1 (PTPMT1)
7. CDP-DG(i-19:0/a-15:0) + PG(i-12:0/i-18:0) => Cytidine monophosphate + CL(i-12:0/i-18:0/i-19:0/a-15:0); catalysed by Cardiolipin synthase (CRLS1)

## Linked pathways
Glycolysis via Dihydroxyacetone phosphate

## References
PMID 16678169, PMID 21173190, PMID 22409430, PMID 18238778, PMID 16460752, PMID 24549054, PMID 7772607, PMID 14702039, PMID 17974005